Model Exported from COBRA Toolbox (emilpaulitz/PCM): galactolipid synthesis, prokaryotic pathway
Organism: an organism or community that the file does not name
36 reactions and 4 genes.

- UDP-alpha-D-galactose [chloroplast] + [GL0201] DG(16:0/16:0) [chloroplastMembrane] + 0.44804 prot_standard [chloroplast] => Uridine diphosphate [chloroplast] + H+, proton [chloroplast] + [GL0501] MGDG(16:0/16:0) [chloroplastMembrane]. monogalactosyldiacylglycerol synthase (EC 2.4.1.46), no gene assigned. KEGG R02691; MetaNetX MNXR147755.
- O2, oxygen [chloroplast] + 2 H+, proton [chloroplast] + 2 Reduced ferredoxin [chloroplast] + [GL0501] MGDG(16:0/16:0) [chloroplastMembrane] + 58.6405 prot_G00689 [chloroplast] => 2 H2O, water [chloroplast] + 2 Oxidized ferredoxin [chloroplast] + [GL0501] MGDG(16:0/16:1(7Z)) [chloroplastMembrane]. palmitoyl-(glycerolipid) 7-desaturase (EC 1.14.19.42), encoded by ATBla_1_3G25000.
- O2, oxygen [chloroplast] + 2 H+, proton [chloroplast] + 2 Reduced ferredoxin [chloroplast] + [GL0501] MGDG(16:0/16:1(7Z)) [chloroplastMembrane] + 58.6405 prot_G00689 [chloroplast] => 2 H2O, water [chloroplast] + 2 Oxidized ferredoxin [chloroplast] + [GL0501] MGDG(16:1(7Z)/16:1(7Z)) [chloroplastMembrane]. palmitoyl-(glycerolipid) 7-desaturase (EC 1.14.19.42), encoded by ATBla_1_3G25000.
- O2, oxygen [chloroplast] + 2 H+, proton [chloroplast] + 2 Reduced ferredoxin [chloroplast] + [GL0501] MGDG(16:1(7Z)/16:1(7Z)) [chloroplastMembrane] + 91.6688 prot_G01143 [chloroplast] => 2 H2O, water [chloroplast] + 2 Oxidized ferredoxin [chloroplast] + [GL0501] MGDG(16:1(7Z)/16:2(7Z,10Z)) [chloroplastMembrane]. omega-6 fatty acid desaturase, chloroplastic (EC 1.14.19.23), encoded by ATBla_1_4G37880.
- O2, oxygen [chloroplast] + 2 H+, proton [chloroplast] + 2 Reduced ferredoxin [chloroplast] + [GL0501] MGDG(16:1(7Z)/16:2(7Z,10Z)) [chloroplastMembrane] + 91.6688 prot_G01143 [chloroplast] => 2 H2O, water [chloroplast] + 2 Oxidized ferredoxin [chloroplast] + [GL0501] MGDG(16:2(7Z,10Z)/16:2(7Z,10Z)) [chloroplastMembrane]. omega-6 fatty acid desaturase, chloroplastic (EC 1.14.19.23), encoded by ATBla_1_4G37880.
- O2, oxygen [chloroplast] + 2 H+, proton [chloroplast] + 2 Reduced ferredoxin [chloroplast] + [GL0501] MGDG(16:2(7Z,10Z)/16:2(7Z,10Z)) [chloroplastMembrane] + 70.4346 prot_G00866 [chloroplast] => 2 H2O, water [chloroplast] + 2 Oxidized ferredoxin [chloroplast] + [GL0501] MGDG(16:2(7Z,10Z)/16:3(7Z,10Z,13Z)) [chloroplastMembrane]. sn-2 acyl-lipid omega-3 desaturase, chloroplastic (EC 1.14.19.35), encoded by ATBla_1_3G19980.
- O2, oxygen [chloroplast] + 2 H+, proton [chloroplast] + 2 Reduced ferredoxin [chloroplast] + [GL0501] MGDG(16:2(7Z,10Z)/16:2(7Z,10Z)) [chloroplastMembrane] + 69.1585 prot_G01463 [chloroplast] => 2 H2O, water [chloroplast] + 2 Oxidized ferredoxin [chloroplast] + [GL0501] MGDG(16:2(7Z,10Z)/16:3(7Z,10Z,13Z)) [chloroplastMembrane]. sn-2 acyl-lipid omega-3 desaturase, chloroplastic (EC 1.14.19.35), encoded by ATBla_1_5G14400.
- O2, oxygen [chloroplast] + 2 H+, proton [chloroplast] + 2 Reduced ferredoxin [chloroplast] + [GL0501] MGDG(16:0/16:1(7Z)) [chloroplastMembrane] + 91.6688 prot_G01143 [chloroplast] => 2 H2O, water [chloroplast] + 2 Oxidized ferredoxin [chloroplast] + [GL0501] MGDG(16:0/16:2(7Z,10Z)) [chloroplastMembrane]. omega-6 fatty acid desaturase, chloroplastic (EC 1.14.19.23), encoded by ATBla_1_4G37880.
- O2, oxygen [chloroplast] + 2 H+, proton [chloroplast] + 2 Reduced ferredoxin [chloroplast] + [GL0501] MGDG(16:0/16:2(7Z,10Z)) [chloroplastMembrane] + 70.4346 prot_G00866 [chloroplast] => 2 H2O, water [chloroplast] + 2 Oxidized ferredoxin [chloroplast] + [GL0501] MGDG(16:0/16:3(7Z,10Z,13Z)) [chloroplastMembrane]. sn-2 acyl-lipid omega-3 desaturase, chloroplastic (EC 1.14.19.35), encoded by ATBla_1_3G19980.
- O2, oxygen [chloroplast] + 2 H+, proton [chloroplast] + 2 Reduced ferredoxin [chloroplast] + [GL0501] MGDG(16:0/16:2(7Z,10Z)) [chloroplastMembrane] + 69.1585 prot_G01463 [chloroplast] => 2 H2O, water [chloroplast] + 2 Oxidized ferredoxin [chloroplast] + [GL0501] MGDG(16:0/16:3(7Z,10Z,13Z)) [chloroplastMembrane]. sn-2 acyl-lipid omega-3 desaturase, chloroplastic (EC 1.14.19.35), encoded by ATBla_1_5G14400.
- O2, oxygen [chloroplast] + 2 H+, proton [chloroplast] + 2 Reduced ferredoxin [chloroplast] + [GL0501] MGDG(18:1(9Z)/16:0), prokaryotic [chloroplastMembrane] + 58.6405 prot_G00689 [chloroplast] => 2 H2O, water [chloroplast] + 2 Oxidized ferredoxin [chloroplast] + [GL0501] MGDG(18:1(9Z)/16:1(7Z)), prokaryotic [chloroplastMembrane]. palmitoyl-(glycerolipid) 7-desaturase (EC 1.14.19.42), encoded by ATBla_1_3G25000.
- O2, oxygen [chloroplast] + 2 H+, proton [chloroplast] + 2 Reduced ferredoxin [chloroplast] + [GL0501] MGDG(18:1(9Z)/16:1(7Z)), prokaryotic [chloroplastMembrane] + 91.6688 prot_G01143 [chloroplast] => 2 H2O, water [chloroplast] + 2 Oxidized ferredoxin [chloroplast] + [GL0501] MGDG(18:2(9Z,12Z)/16:1(7Z)), prokaryotic [chloroplastMembrane]. omega-6 fatty acid desaturase, chloroplastic (EC 1.14.19.23), encoded by ATBla_1_4G37880.
- O2, oxygen [chloroplast] + 2 H+, proton [chloroplast] + 2 Reduced ferredoxin [chloroplast] + [GL0501] MGDG(18:2(9Z,12Z)/16:1(7Z)), prokaryotic [chloroplastMembrane] + 91.6688 prot_G01143 [chloroplast] => 2 H2O, water [chloroplast] + 2 Oxidized ferredoxin [chloroplast] + [GL0501] MGDG(18:2(9Z,12Z)/16:2(7Z,10Z)), prokaryotic [chloroplastMembrane]. omega-6 fatty acid desaturase, chloroplastic (EC 1.14.19.23), encoded by ATBla_1_4G37880.
- O2, oxygen [chloroplast] + 2 H+, proton [chloroplast] + 2 Reduced ferredoxin [chloroplast] + [GL0501] MGDG(18:2(9Z,12Z)/16:2(7Z,10Z)), prokaryotic [chloroplastMembrane] + 70.4346 prot_G00866 [chloroplast] => 2 H2O, water [chloroplast] + 2 Oxidized ferredoxin [chloroplast] + [GL0501] MGDG(18:2(9Z,12Z)/16:3(7Z,10Z,13Z)), prokaryotic [chloroplastMembrane]. sn-2 acyl-lipid omega-3 desaturase, chloroplastic (EC 1.14.19.35), encoded by ATBla_1_3G19980.
- O2, oxygen [chloroplast] + 2 H+, proton [chloroplast] + 2 Reduced ferredoxin [chloroplast] + [GL0501] MGDG(18:2(9Z,12Z)/16:3(7Z,10Z,13Z)), prokaryotic [chloroplastMembrane] + 70.4346 prot_G00866 [chloroplast] => 2 H2O, water [chloroplast] + 2 Oxidized ferredoxin [chloroplast] + [GL0501] MGDG(18:3(9Z,12Z,15Z)/16:3(7Z,10Z,13Z)), prokaryotic [chloroplastMembrane]. sn-2 acyl-lipid omega-3 desaturase, chloroplastic (EC 1.14.19.35), encoded by ATBla_1_3G19980.
- O2, oxygen [chloroplast] + 2 H+, proton [chloroplast] + 2 Reduced ferredoxin [chloroplast] + [GL0501] MGDG(18:2(9Z,12Z)/16:3(7Z,10Z,13Z)), prokaryotic [chloroplastMembrane] + 69.1585 prot_G01463 [chloroplast] => 2 H2O, water [chloroplast] + 2 Oxidized ferredoxin [chloroplast] + [GL0501] MGDG(18:3(9Z,12Z,15Z)/16:3(7Z,10Z,13Z)), prokaryotic [chloroplastMembrane]. sn-2 acyl-lipid omega-3 desaturase, chloroplastic (EC 1.14.19.35), encoded by ATBla_1_5G14400.
- O2, oxygen [chloroplast] + 2 H+, proton [chloroplast] + 2 Reduced ferredoxin [chloroplast] + [GL0501] MGDG(18:2(9Z,12Z)/16:2(7Z,10Z)), prokaryotic [chloroplastMembrane] + 69.1585 prot_G01463 [chloroplast] => 2 H2O, water [chloroplast] + 2 Oxidized ferredoxin [chloroplast] + [GL0501] MGDG(18:2(9Z,12Z)/16:3(7Z,10Z,13Z)), prokaryotic [chloroplastMembrane]. sn-2 acyl-lipid omega-3 desaturase, chloroplastic (EC 1.14.19.35), encoded by ATBla_1_5G14400.
- O2, oxygen [chloroplast] + 2 H+, proton [chloroplast] + 2 Reduced ferredoxin [chloroplast] + [GL0501] MGDG(18:2(9Z,12Z)/16:2(7Z,10Z)), prokaryotic [chloroplastMembrane] + 70.4346 prot_G00866 [chloroplast] => 2 H2O, water [chloroplast] + 2 Oxidized ferredoxin [chloroplast] + [GL0501] MGDG(18:3(9Z,12Z,15Z)/16:2(7Z,10Z)), prokaryotic [chloroplastMembrane]. sn-2 acyl-lipid omega-3 desaturase, chloroplastic (EC 1.14.19.35), encoded by ATBla_1_3G19980.
- O2, oxygen [chloroplast] + 2 H+, proton [chloroplast] + 2 Reduced ferredoxin [chloroplast] + [GL0501] MGDG(18:3(9Z,12Z,15Z)/16:2(7Z,10Z)), prokaryotic [chloroplastMembrane] + 70.4346 prot_G00866 [chloroplast] => 2 H2O, water [chloroplast] + 2 Oxidized ferredoxin [chloroplast] + [GL0501] MGDG(18:3(9Z,12Z,15Z)/16:3(7Z,10Z,13Z)), prokaryotic [chloroplastMembrane]. sn-2 acyl-lipid omega-3 desaturase, chloroplastic (EC 1.14.19.35), encoded by ATBla_1_3G19980.
- O2, oxygen [chloroplast] + 2 H+, proton [chloroplast] + 2 Reduced ferredoxin [chloroplast] + [GL0501] MGDG(18:3(9Z,12Z,15Z)/16:2(7Z,10Z)), prokaryotic [chloroplastMembrane] + 69.1585 prot_G01463 [chloroplast] => 2 H2O, water [chloroplast] + 2 Oxidized ferredoxin [chloroplast] + [GL0501] MGDG(18:3(9Z,12Z,15Z)/16:3(7Z,10Z,13Z)), prokaryotic [chloroplastMembrane]. sn-2 acyl-lipid omega-3 desaturase, chloroplastic (EC 1.14.19.35), encoded by ATBla_1_5G14400.
- O2, oxygen [chloroplast] + 2 H+, proton [chloroplast] + 2 Reduced ferredoxin [chloroplast] + [GL0501] MGDG(18:2(9Z,12Z)/16:2(7Z,10Z)), prokaryotic [chloroplastMembrane] + 69.1585 prot_G01463 [chloroplast] => 2 H2O, water [chloroplast] + 2 Oxidized ferredoxin [chloroplast] + [GL0501] MGDG(18:3(9Z,12Z,15Z)/16:2(7Z,10Z)), prokaryotic [chloroplastMembrane]. sn-2 acyl-lipid omega-3 desaturase, chloroplastic (EC 1.14.19.35), encoded by ATBla_1_5G14400.
- O2, oxygen [chloroplast] + 2 H+, proton [chloroplast] + 2 Reduced ferredoxin [chloroplast] + [GL0501] MGDG(18:1(9Z)/16:1(7Z)), prokaryotic [chloroplastMembrane] + 91.6688 prot_G01143 [chloroplast] => 2 H2O, water [chloroplast] + 2 Oxidized ferredoxin [chloroplast] + [GL0501] MGDG(18:1(9Z)/16:2(7Z,10Z)), prokaryotic [chloroplastMembrane]. omega-6 fatty acid desaturase, chloroplastic (EC 1.14.19.23), encoded by ATBla_1_4G37880.
- O2, oxygen [chloroplast] + 2 H+, proton [chloroplast] + 2 Reduced ferredoxin [chloroplast] + [GL0501] MGDG(18:1(9Z)/16:2(7Z,10Z)), prokaryotic [chloroplastMembrane] + 91.6688 prot_G01143 [chloroplast] => 2 H2O, water [chloroplast] + 2 Oxidized ferredoxin [chloroplast] + [GL0501] MGDG(18:2(9Z,12Z)/16:2(7Z,10Z)), prokaryotic [chloroplastMembrane]. omega-6 fatty acid desaturase, chloroplastic (EC 1.14.19.23), encoded by ATBla_1_4G37880.
- O2, oxygen [chloroplast] + 2 H+, proton [chloroplast] + 2 Reduced ferredoxin [chloroplast] + [GL0501] DGDG(18:1(9Z)/16:0), prokaryotic [chloroplastMembrane] + 91.6688 prot_G01143 [chloroplast] => 2 H2O, water [chloroplast] + 2 Oxidized ferredoxin [chloroplast] + [GL0501] DGDG(18:2(9Z,12Z)/16:0), prokaryotic [chloroplastMembrane]. omega-6 fatty acid desaturase, chloroplastic (EC 1.14.19.23), encoded by ATBla_1_4G37880.
- O2, oxygen [chloroplast] + 2 H+, proton [chloroplast] + 2 Reduced ferredoxin [chloroplast] + [GL0501] DGDG(18:2(9Z,12Z)/16:0), prokaryotic [chloroplastMembrane] + 70.4346 prot_G00866 [chloroplast] => 2 H2O, water [chloroplast] + 2 Oxidized ferredoxin [chloroplast] + [GL0501] DGDG(18:3(9Z,12Z,15Z)/16:0), prokaryotic [chloroplastMembrane]. sn-2 acyl-lipid omega-3 desaturase, chloroplastic (EC 1.14.19.35), encoded by ATBla_1_3G19980.
- O2, oxygen [chloroplast] + 2 H+, proton [chloroplast] + 2 Reduced ferredoxin [chloroplast] + [GL0501] DGDG(18:2(9Z,12Z)/16:0), prokaryotic [chloroplastMembrane] + 69.1585 prot_G01463 [chloroplast] => 2 H2O, water [chloroplast] + 2 Oxidized ferredoxin [chloroplast] + [GL0501] DGDG(18:3(9Z,12Z,15Z)/16:0), prokaryotic [chloroplastMembrane]. sn-2 acyl-lipid omega-3 desaturase, chloroplastic (EC 1.14.19.35), encoded by ATBla_1_5G14400.
- O2, oxygen [chloroplast] + 2 H+, proton [chloroplast] + 2 Reduced ferredoxin [chloroplast] + [GL0501] DGDG(18:1(9Z)/16:2(7Z,10Z)), prokaryotic [chloroplastMembrane] + 91.6688 prot_G01143 [chloroplast] => 2 H2O, water [chloroplast] + 2 Oxidized ferredoxin [chloroplast] + [GL0501] DGDG(18:2(9Z,12Z)/16:2(7Z,10Z)), prokaryotic [chloroplastMembrane]. omega-6 fatty acid desaturase, chloroplastic (EC 1.14.19.23), encoded by ATBla_1_4G37880.
- O2, oxygen [chloroplast] + 2 H+, proton [chloroplast] + 2 Reduced ferredoxin [chloroplast] + [GL0501] DGDG(18:2(9Z,12Z)/16:2(7Z,10Z)), prokaryotic [chloroplastMembrane] + 70.4346 prot_G00866 [chloroplast] => 2 H2O, water [chloroplast] + 2 Oxidized ferredoxin [chloroplast] + [GL0501] DGDG(18:3(9Z,12Z,15Z)/16:2(7Z,10Z)), prokaryotic [chloroplastMembrane]. sn-2 acyl-lipid omega-3 desaturase, chloroplastic (EC 1.14.19.35), encoded by ATBla_1_3G19980.
- O2, oxygen [chloroplast] + 2 H+, proton [chloroplast] + 2 Reduced ferredoxin [chloroplast] + [GL0501] DGDG(18:2(9Z,12Z)/16:2(7Z,10Z)), prokaryotic [chloroplastMembrane] + 69.1585 prot_G01463 [chloroplast] => 2 H2O, water [chloroplast] + 2 Oxidized ferredoxin [chloroplast] + [GL0501] DGDG(18:3(9Z,12Z,15Z)/16:2(7Z,10Z)), prokaryotic [chloroplastMembrane]. sn-2 acyl-lipid omega-3 desaturase, chloroplastic (EC 1.14.19.35), encoded by ATBla_1_5G14400.
- O2, oxygen [chloroplast] + 2 H+, proton [chloroplast] + 2 Reduced ferredoxin [chloroplast] + [GL0501] DGDG(16:1(7Z)/16:1(7Z)) [chloroplastMembrane] + 91.6688 prot_G01143 [chloroplast] => 2 H2O, water [chloroplast] + 2 Oxidized ferredoxin [chloroplast] + [GL0501] DGDG(16:1(7Z)_16:2(7Z,10Z)) [chloroplastMembrane]. omega-6 fatty acid desaturase, chloroplastic (EC 1.14.19.23), encoded by ATBla_1_4G37880.
- O2, oxygen [chloroplast] + 2 H+, proton [chloroplast] + 2 Reduced ferredoxin [chloroplast] + [GL0501] DGDG(16:1(7Z)_16:2(7Z,10Z)) [chloroplastMembrane] + 91.6688 prot_G01143 [chloroplast] => 2 H2O, water [chloroplast] + 2 Oxidized ferredoxin [chloroplast] + [GL0501] DGDG(16:2(7Z,10Z)/16:2(7Z,10Z)) [chloroplastMembrane]. omega-6 fatty acid desaturase, chloroplastic (EC 1.14.19.23), encoded by ATBla_1_4G37880.
- O2, oxygen [chloroplast] + 2 H+, proton [chloroplast] + 2 Reduced ferredoxin [chloroplast] + [GL0501] DGDG(16:2(7Z,10Z)/16:2(7Z,10Z)) [chloroplastMembrane] + 70.4346 prot_G00866 [chloroplast] => 2 H2O, water [chloroplast] + 2 Oxidized ferredoxin [chloroplast] + [GL0501] DGDG(16:2(7Z,10Z)/16:3(7Z,10Z,13Z)) [chloroplastMembrane]. sn-2 acyl-lipid omega-3 desaturase, chloroplastic (EC 1.14.19.35), encoded by ATBla_1_3G19980.
- O2, oxygen [chloroplast] + 2 H+, proton [chloroplast] + 2 Reduced ferredoxin [chloroplast] + [GL0501] DGDG(16:2(7Z,10Z)/16:2(7Z,10Z)) [chloroplastMembrane] + 69.1585 prot_G01463 [chloroplast] => 2 H2O, water [chloroplast] + 2 Oxidized ferredoxin [chloroplast] + [GL0501] DGDG(16:2(7Z,10Z)/16:3(7Z,10Z,13Z)) [chloroplastMembrane]. sn-2 acyl-lipid omega-3 desaturase, chloroplastic (EC 1.14.19.35), encoded by ATBla_1_5G14400.
- O2, oxygen [chloroplast] + 2 H+, proton [chloroplast] + 2 Reduced ferredoxin [chloroplast] + [GL0501] DGDG(18:2(9Z,12Z)/16:3(7Z,10Z,13Z)), prokaryotic [chloroplastMembrane] + 70.4346 prot_G00866 [chloroplast] => 2 H2O, water [chloroplast] + 2 Oxidized ferredoxin [chloroplast] + [GL0501] DGDG(18:3(9Z,12Z,15Z)/16:3(7Z,10Z,13Z)), prokaryotic [chloroplastMembrane]. sn-2 acyl-lipid omega-3 desaturase, chloroplastic (EC 1.14.19.35), encoded by ATBla_1_3G19980.
- O2, oxygen [chloroplast] + 2 H+, proton [chloroplast] + 2 Reduced ferredoxin [chloroplast] + [GL0501] DGDG(18:2(9Z,12Z)/16:3(7Z,10Z,13Z)), prokaryotic [chloroplastMembrane] + 69.1585 prot_G01463 [chloroplast] => 2 H2O, water [chloroplast] + 2 Oxidized ferredoxin [chloroplast] + [GL0501] DGDG(18:3(9Z,12Z,15Z)/16:3(7Z,10Z,13Z)), prokaryotic [chloroplastMembrane]. sn-2 acyl-lipid omega-3 desaturase, chloroplastic (EC 1.14.19.35), encoded by ATBla_1_5G14400.
- UDP-alpha-D-galactose [chloroplast] + [GL0201] DG(18:1(9Z)/16:0), prokaryotic [chloroplastMembrane] + 0.44804 prot_standard [chloroplast] => Uridine diphosphate [chloroplast] + H+, proton [chloroplast] + [GL0501] MGDG(18:1(9Z)/16:0), prokaryotic [chloroplastMembrane]. monogalactosyldiacylglycerol synthase (EC 2.4.1.46), no gene assigned. KEGG R02691; MetaNetX MNXR147755.

Genes: ATBla_1_3G25000, ATBla_1_4G37880, ATBla_1_3G19980, ATBla_1_5G14400